One subsystem of Caccovivens_sp930990975_corn_gapFilled_adapted (ParkinsonLab/Chicken_microbiome), a genome-scale metabolic model of an organism or community that the file does not name: 3 reactions.
The model file names no subsystems; reactions are grouped by the subsystem or pathway that their identifiers have in BiGG, VMH, KEGG or MetaCyc, so a group may be only a fragment of its pathway.

reaction | equation | compartment | EC | gene rule | PMID
N-Acetyl-D-glucosamine 1-phosphate 1,6-phosphomutase | N-Acetyl-D-glucosamine 6-phosphate <=> N-Acetyl-D-glucosamine1-phosphate | cytosol | 5.4.2.3, 2.7.5.2 | - | -
UTP:N-acetyl-alpha-D-glucosamine-1-phosphate uridylyltransferase | UTP + N-Acetyl-D-glucosamine1-phosphate <=> PPi + UDP-N-acetylglucosamine | cytosol | 2.7.7.23 | - | -
UDP-N-acetylmuramate:NADP+ oxidoreductase | H+ + UDP-N-acetylglucosamine enolpyruvate + NADH => NAD + UDP-MurNAc | cytosol | 1.3.1.98, 1.1.1.158 | - | -

Subsystem: Amino sugar and nucleotide sugar metabolism